m9-EX_glc__D_e:10.0-EX_gly_e:3.33Context_Model (extrevaro/e-merlin): Intracellular demand
Organism: Escherichia coli str. K-12 substr. MG1655
4 reactions.
The model file names no subsystems; reactions are grouped by the subsystem or pathway that their identifiers have in BiGG, VMH, KEGG or MetaCyc, so a group may be only a fragment of its pathway.

Boundary reactions, cytosol, leaves the system: P-Cresol; 5'-deoxyribose; S-Adenosyl-4-methylthio-2-oxobutanoate; (2R,4S)-2-methyl-2,3,3,4-tetrahydroxytetrahydrofuran.